Pathway: Biosynthesis of secondary metabolites - Burkholderia thailandensis 2003015869 (part 3 of 3)
KEGG pathway btha01110
Organism: Burkholderia thailandensis 2003015869 (Prokaryotes > Bacteria > Betaproteobacteria > Burkholderia)
Projected from a reference pathway through KEGG orthologs, so not all of it need apply to this organism.

Further reactions
Phosphatidylethanolamine <=> Phosphatidyl-N-methylethanolamine. S-Adenosyl-L-methionine + Phosphatidylethanolamine <=> S-Adenosyl-L-homocysteine + Phosphatidyl-N-methylethanolamine (R02056, EC 2.1.1.17). Catalysed by phosphatidylethanolamine/phosphatidyl-N-methylethanolamine N-methyltransferase: DR62_223.
Phosphatidyl-N-methylethanolamine <=> Phosphatidyl-N-dimethylethanolamine. S-Adenosyl-L-methionine + Phosphatidyl-N-methylethanolamine <=> S-Adenosyl-L-homocysteine + Phosphatidyl-N-dimethylethanolamine (R03424, EC 2.1.1.71). Catalysed by phosphatidylethanolamine/phosphatidyl-N-methylethanolamine N-methyltransferase: DR62_223.
Phosphatidyl-N-dimethylethanolamine <=> Phosphatidylcholine. S-Adenosyl-L-methionine + Phosphatidyl-N-dimethylethanolamine <=> S-Adenosyl-L-homocysteine + Phosphatidylcholine (R01320, EC 2.1.1.71). Catalysed by phosphatidylethanolamine/phosphatidyl-N-methylethanolamine N-methyltransferase: DR62_223.
ADP <=> ATP. ATP + NDP <=> ADP + Nucleoside triphosphate (R00331, EC 2.7.4.6). Catalysed by nucleoside-diphosphate kinase: DR62_3005.
L-Glutamate 5-semialdehyde <=> L-Glutamyl 5-phosphate. L-Glutamate 5-semialdehyde + Orthophosphate + NADP+ <=> L-Glutamyl 5-phosphate + NADPH + H+ (R03313, EC 1.2.1.41). Catalysed by glutamate-5-semialdehyde dehydrogenase: DR62_651.
N-Acetyl-L-glutamate 5-semialdehyde <=> N-Acetyl-L-glutamate 5-phosphate. N-Acetyl-L-glutamate 5-semialdehyde + Orthophosphate + NADP+ <=> N-Acetyl-L-glutamate 5-phosphate + NADPH + H+ (R03443, EC 1.2.1.38). Catalysed by N-acetyl-gamma-glutamyl-phosphate reductase: DR62_1020.
S-Adenosylmethioninamine + Putrescine <=> Spermidine. S-Adenosylmethioninamine + Putrescine <=> 5'-Methylthioadenosine + Spermidine (R01920, EC 2.5.1.16). Catalysed by spermidine synthase: DR62_3710, DR62_670.
sn-Glycerol 3-phosphate <=> Glycerone phosphate. sn-Glycerol 3-phosphate + NAD+ <=> Glycerone phosphate + NADH + H+ (R00842, EC 1.1.1.94). Catalysed by glycerol-3-phosphate dehydrogenase (NAD(P)+): DR62_1614.
sn-Glycerol 3-phosphate <=> Glycerone phosphate. sn-Glycerol 3-phosphate + NADP+ <=> Glycerone phosphate + NADPH + H+ (R00844, EC 1.1.1.94). Catalysed by glycerol-3-phosphate dehydrogenase (NAD(P)+): DR62_1614.
sn-Glycerol 3-phosphate <=> Glycerone phosphate. sn-Glycerol 3-phosphate + FAD <=> Glycerone phosphate + FADH2 (R00848, EC 1.1.5.3). Catalysed by glycerol-3-phosphate dehydrogenase: DR62_1798.
sn-Glycerol 3-phosphate <=> 1-Acyl-sn-glycerol 3-phosphate. Acyl phosphate + sn-Glycerol 3-phosphate <=> 1-Acyl-sn-glycerol 3-phosphate + Orthophosphate (R12241, EC 2.3.1.275). Catalysed by acyl phosphate:glycerol-3-phosphate acyltransferase: DR62_1927.
D-Ribulose 5-phosphate <=> D-Xylulose 5-phosphate (R01529, EC 5.1.3.1). Catalysed by ribulose-phosphate 3-epimerase: DR62_776.
2-Polyprenyl-6-methoxyphenol <=> 2-Polyprenyl-6-methoxy-1,4-benzoquinone. 2-Polyprenyl-6-methoxyphenol + Oxygen <=> 2-Polyprenyl-6-methoxy-1,4-benzoquinone + H2O (R08773, EC 1.14.13.-). Catalysed by 2-octaprenyl-6-methoxyphenol hydroxylase: DR62_613.
2-Polyprenyl-6-methoxy-1,4-benzoquinone <=> 2-Polyprenyl-3-methyl-6-methoxy-1,4-benzoquinone. 2-Polyprenyl-6-methoxy-1,4-benzoquinone + S-Adenosyl-L-methionine <=> 2-Polyprenyl-3-methyl-6-methoxy-1,4-benzoquinone + S-Adenosyl-L-homocysteine (R08774). Catalysed by demethylmenaquinone methyltransferase / 2-methoxy-6-polyprenyl-1,4-benzoquinol methylase: DR62_1753.
2-Polyprenyl-3-methyl-6-methoxy-1,4-benzoquinone <=> 2-Polyprenyl-3-methyl-5-hydroxy-6-methoxy-1,4-benzoquinone. 2-Polyprenyl-3-methyl-6-methoxy-1,4-benzoquinone + Reduced acceptor + Oxygen <=> 2-Polyprenyl-3-methyl-5-hydroxy-6-methoxy-1,4-benzoquinone + Acceptor + H2O (R08775, EC 1.14.13.-). Catalysed by 3-demethoxyubiquinol 3-hydroxylase: DR62_757.
D-Fructose 6-phosphate <=> D-Fructose 1,6-bisphosphate. ATP + D-Fructose 6-phosphate <=> ADP + D-Fructose 1,6-bisphosphate (R00756, EC 2.7.1.11). Catalysed by 6-phosphofructokinase 2: DR62_5328.
D-Fructose 1,6-bisphosphate <=> Glycerone phosphate + D-Glyceraldehyde 3-phosphate (R01068, EC 4.1.2.13). Catalysed by fructose-bisphosphate aldolase, class II: DR62_1860.
D-Glyceraldehyde 3-phosphate <=> Glycerone phosphate (R01015, EC 5.3.1.1). Catalysed by triosephosphate isomerase (TIM): DR62_2311.
D-Glyceraldehyde 3-phosphate <=> 3-Phospho-D-glyceroyl phosphate. D-Glyceraldehyde 3-phosphate + Orthophosphate + NAD+ <=> 3-Phospho-D-glyceroyl phosphate + NADH + H+ (R01061, EC 1.2.1.12). Catalysed by glyceraldehyde 3-phosphate dehydrogenase (phosphorylating): gapA (DR62_668).
D-Glyceraldehyde 3-phosphate + D-Fructose 6-phosphate <=> D-Erythrose 4-phosphate + D-Xylulose 5-phosphate. D-Fructose 6-phosphate + D-Glyceraldehyde 3-phosphate <=> D-Erythrose 4-phosphate + D-Xylulose 5-phosphate (R01067, EC 2.2.1.1). Catalysed by transketolase: DR62_3266, DR62_3267, DR62_669.
D-Glyceraldehyde 3-phosphate + Sedoheptulose 7-phosphate <=> D-Xylulose 5-phosphate + D-Ribose 5-phosphate. Sedoheptulose 7-phosphate + D-Glyceraldehyde 3-phosphate <=> D-Ribose 5-phosphate + D-Xylulose 5-phosphate (R01641, EC 2.2.1.1). Catalysed by transketolase: DR62_3266, DR62_3267, DR62_669.
D-Ribose 5-phosphate <=> 5-Phospho-alpha-D-ribose 1-diphosphate. ATP + D-Ribose 5-phosphate <=> AMP + 5-Phospho-alpha-D-ribose 1-diphosphate (R01049, EC 2.7.6.1). Catalysed by ribose-phosphate pyrophosphokinase: DR62_1668, DR62_3454.
D-Ribose 5-phosphate <=> D-Ribulose 5-phosphate (R01056, EC 5.3.1.6). Catalysed by ribose 5-phosphate isomerase A: DR62_2723.
D-Glyceraldehyde 3-phosphate + Sedoheptulose 7-phosphate <=> D-Erythrose 4-phosphate + D-Fructose 6-phosphate. Sedoheptulose 7-phosphate + D-Glyceraldehyde 3-phosphate <=> D-Erythrose 4-phosphate + D-Fructose 6-phosphate (R08575, EC 2.2.1.2). Catalysed by transaldolase: DR62_2185.
D-Fructose 6-phosphate <=> D-Fructose 1,6-bisphosphate. D-Fructose 1,6-bisphosphate + H2O <=> D-Fructose 6-phosphate + Orthophosphate (R00762, EC 3.1.3.11). Catalysed by fructose-1,6-bisphosphatase I: DR62_246.
L-2-Aminoadipate <=> 2-Oxoadipate. L-2-Aminoadipate + 2-Oxoglutarate <=> 2-Oxoadipate + L-Glutamate (R01939, EC 2.6.1.39). Catalysed by 2-aminoadipate transaminase: DR62_2174, DR62_3435.
2-Oxoadipate <=> Glutaryl-CoA. 2-Oxoadipate + CoA + NAD+ <=> Glutaryl-CoA + CO2 + NADH + H+ (R01933, EC 1.2.1.-). Catalysed by dihydrolipoyl dehydrogenase: DR62_2686, DR62_3343, DR62_4818; 2-oxoglutarate dehydrogenase E2 component (dihydrolipoamide succinyltransferase): DR62_2685.
Glutaryl-CoA <=> Crotonoyl-CoA. Glutaryl-CoA + Electron-transferring flavoprotein <=> Crotonoyl-CoA + Reduced electron-transferring flavoprotein + CO2 (R02488, EC 1.3.8.6). Catalysed by glutaryl-CoA dehydrogenase: DR62_472.
Indole <=> L-Tryptophan. L-Serine + Indole <=> L-Tryptophan + H2O (R00674, EC 4.2.1.20). Catalysed by tryptophan synthase alpha chain: DR62_5637; tryptophan synthase beta chain: DR62_5635.
L-Arginine <=> L-Citrulline. L-Arginine + H2O <=> L-Citrulline + Ammonia (R00552, EC 3.5.3.6). Catalysed by arginine deiminase: DR62_2852.
L-Arginine <=> Agmatine. L-Arginine <=> Agmatine + CO2 (R00566, EC 4.1.1.19). Catalysed by arginine decarboxylase: DR62_2072.
Agmatine <=> Putrescine. Agmatine + H2O <=> Putrescine + Urea (R01157, EC 3.5.3.11). Catalysed by agmatinase: DR62_4397.
Isocitrate <=> Oxalosuccinate. Isocitrate + NADP+ <=> Oxalosuccinate + NADPH + H+ (R01899, EC 1.1.1.42). Catalysed by isocitrate dehydrogenase: DR62_1956.
Oxalosuccinate <=> 2-Oxoglutarate. Oxalosuccinate <=> 2-Oxoglutarate + CO2 (R00268, EC 1.1.1.42). Catalysed by isocitrate dehydrogenase: DR62_1956.
(S)-Malate <=> Fumarate. (S)-Malate <=> Fumarate + H2O (R01082, EC 4.2.1.2). Catalysed by fumarate hydratase, class I: DR62_4534; fumarate hydratase, class II: DR62_167.
D-Glucose 1-phosphate <=> alpha-D-Glucose 6-phosphate (R00959, EC 5.4.2.2). Catalysed by phosphomannomutase / phosphoglucomutase: DR62_392.
alpha-D-Glucose 6-phosphate <=> beta-D-Glucose 6-phosphate (R02739, EC 5.3.1.9). Catalysed by glucose-6-phosphate isomerase: DR62_3101.
beta-D-Glucose 6-phosphate <=> D-Glucono-1,5-lactone 6-phosphate. beta-D-Glucose 6-phosphate + NADP+ <=> D-Glucono-1,5-lactone 6-phosphate + NADPH + H+ (R02736, EC 1.1.1.363, 1.1.1.49). Catalysed by glucose-6-phosphate 1-dehydrogenase: DR62_315.
D-Glucono-1,5-lactone 6-phosphate <=> 6-Phospho-D-gluconate. D-Glucono-1,5-lactone 6-phosphate + H2O <=> 6-Phospho-D-gluconate (R02035, EC 3.1.1.31). Catalysed by 6-phosphogluconolactonase: DR62_317; 6-phosphogluconolactonase: DR62_2198.
6-Phospho-D-gluconate <=> D-Ribulose 5-phosphate. 6-Phospho-D-gluconate + NADP+ <=> D-Ribulose 5-phosphate + CO2 + NADPH + H+ (R01528, EC 1.1.1.44). Catalysed by 6-phosphogluconate dehydrogenase: DR62_5588.
6-Phospho-D-gluconate <=> D-Ribulose 5-phosphate. 6-Phospho-D-gluconate + NAD+ <=> D-Ribulose 5-phosphate + CO2 + NADH + H+ (R10221, EC 1.1.1.343). Catalysed by 6-phosphogluconate dehydrogenase: DR62_5588.
beta-D-Glucose 6-phosphate <=> D-Glucono-1,5-lactone 6-phosphate. beta-D-Glucose 6-phosphate + NAD+ <=> D-Glucono-1,5-lactone 6-phosphate + NADH + H+ (R10907, EC 1.1.1.363). Catalysed by glucose-6-phosphate 1-dehydrogenase: DR62_315.
alpha-D-Glucose 6-phosphate <=> beta-D-Fructose 6-phosphate (R02740, EC 5.3.1.9). Catalysed by glucose-6-phosphate isomerase: DR62_3101.
alpha-D-Glucose 6-phosphate <=> D-Fructose 6-phosphate (R13199, EC 5.3.1.9). Catalysed by glucose-6-phosphate isomerase: DR62_3101.
D-Glucose 1-phosphate <=> D-Glucose 6-phosphate (R08639, EC 5.4.2.2). Catalysed by phosphomannomutase / phosphoglucomutase: DR62_392.
D-Glucose 6-phosphate <=> D-Glucose. ATP + D-Glucose <=> ADP + D-Glucose 6-phosphate (R00299, EC 2.7.1.2). Catalysed by glucokinase: DR62_318.
D-Glucose <=> D-Glucono-1,5-lactone. D-Glucose + Quinone <=> D-Glucono-1,5-lactone + Hydroquinone (R00305, EC 1.1.5.9). Catalysed by glucose dehydrogenase: DR62_3580.
D-Gluconic acid <=> 6-Phospho-D-gluconate. ATP + D-Gluconic acid <=> ADP + 6-Phospho-D-gluconate (R01737, EC 2.7.1.12). Catalysed by gluconokinase: DR62_645.
D-Glucose 6-phosphate <=> D-Fructose 6-phosphate (R00771, EC 5.3.1.9). Catalysed by glucose-6-phosphate isomerase: DR62_3101.
1D-myo-Inositol 3-phosphate <=> myo-Inositol. 1D-myo-Inositol 3-phosphate + H2O <=> myo-Inositol + Orthophosphate (R01187, EC 3.1.3.25). Catalysed by myo-inositol-1(or 4)-monophosphatase: DR62_3295.
myo-Inositol <=> 2,4,6/3,5-Pentahydroxycyclohexanone. myo-Inositol + NAD+ <=> 2,4,6/3,5-Pentahydroxycyclohexanone + NADH + H+ (R01183, EC 1.1.1.18). Catalysed by myo-inositol 2-dehydrogenase / D-chiro-inositol 1-dehydrogenase: DR62_2602, DR62_2603.
Starch <=> D-Glucose 1-phosphate. Starch + Orthophosphate <=> Amylose + D-Glucose 1-phosphate (R02111, EC 2.4.1.1). Catalysed by glycogen phosphorylase: DR62_3973.
alpha,alpha-Trehalose <=> D-Glucose. alpha,alpha-Trehalose + H2O <=> 2 D-Glucose (R00010, EC 3.2.1.28). Catalysed by alpha,alpha-trehalase: DR62_4200.
L-Homoserine <=> O-Succinyl-L-homoserine. Succinyl-CoA + L-Homoserine <=> CoA + O-Succinyl-L-homoserine (R01777, EC 2.3.1.46). Catalysed by homoserine O-acetyltransferase/O-succinyltransferase: metX (DR62_1350).
Succinate <=> Succinyl-CoA. ATP + Succinate + CoA <=> ADP + Orthophosphate + Succinyl-CoA (R00405, EC 6.2.1.5). Catalysed by succinyl-CoA synthetase alpha subunit: DR62_1842; succinyl-CoA synthetase beta subunit: sucC (DR62_1841).
Succinate <=> Fumarate. Quinone + Succinate <=> Hydroquinone + Fumarate (R02164, EC 1.3.5.1). Catalysed by succinate dehydrogenase flavoprotein subunit: DR62_5618; succinate dehydrogenase iron-sulfur subunit: sdhB (DR62_5277), sdhB (DR62_5619); succinate dehydrogenase cytochrome b subunit: DR62_5616; succinate dehydrogenase membrane anchor subunit: DR62_5617.
Succinate <=> Succinyl-CoA. Succinyl-CoA + Acetate <=> Acetyl-CoA + Succinate (R10343, EC 2.8.3.18). Catalysed by succinyl-CoA:acetate CoA-transferase: DR62_4359.
L-Threonine <=> Glycine. L-Threonine <=> Glycine + Acetaldehyde (R00751, EC 4.1.2.48). Catalysed by threonine aldolase: DR62_4664.
L-Threonine <=> 2-Oxobutanoate. L-Threonine <=> 2-Oxobutanoate + Ammonia (R00996, EC 4.3.1.19). Catalysed by threonine dehydratase: DR62_1749, DR62_3145, DR62_3827.
beta-Citronellol <=> (R)-(+)-Citronellal. beta-Citronellol + NAD+ <=> (R)-(+)-Citronellal + NADH + H+ (R10125, EC 1.1.1.-). Catalysed by citronellol/citronellal dehydrogenase: DR62_5208.
Penicillin <=> 6-Aminopenicillanate. Penicillin + H2O <=> Carboxylate + 6-Aminopenicillanate (R02170, EC 3.5.1.11). Catalysed by penicillin G amidase: DR62_1827.
Penicillin <=> Penicilloic acid. Penicillin + H2O <=> Penicilloic acid (R06363, EC 3.5.2.6). Catalysed by beta-lactamase class A: DR62_3546.
Fe-coproporphyrin III <=> Coproporphyrin III. Fe-coproporphyrin III + 2 H+ <=> Coproporphyrin III + Fe2+ (R11329, EC 4.99.1.9). Catalysed by protoporphyrin/coproporphyrin ferrochelatase: DR62_564.
Aminofructose 6-phosphate <=> Iminoerythrose 4-phosphate. Aminofructose 6-phosphate + D-Ribose 5-phosphate <=> Iminoerythrose 4-phosphate + Sedoheptulose 7-phosphate (R06590, EC 2.2.1.1). Catalysed by transketolase: DR62_3266, DR62_3267, DR62_669.
AMP <=> ADP. ATP + AMP <=> 2 ADP (R00127, EC 2.7.4.3). Catalysed by adenylate kinase: DR62_1936.
IMP <=> 1-(5'-Phosphoribosyl)-5-formamido-4-imidazolecarboxamide. IMP + H2O <=> 1-(5'-Phosphoribosyl)-5-formamido-4-imidazolecarboxamide (R01127, EC 3.5.4.10). Catalysed by phosphoribosylaminoimidazolecarboxamide formyltransferase / IMP cyclohydrolase: purH (DR62_616).
IMP <=> Xanthosine 5'-phosphate. IMP + NAD+ + H2O <=> Xanthosine 5'-phosphate + NADH + H+ (R01130, EC 1.1.1.205). Catalysed by IMP dehydrogenase: DR62_3173.
Xanthosine 5'-phosphate <=> Xanthine. Xanthosine 5'-phosphate + Diphosphate <=> Xanthine + 5-Phospho-alpha-D-ribose 1-diphosphate (R02142, EC 2.4.2.8). Catalysed by hypoxanthine phosphoribosyltransferase: DR62_715.
Xanthosine 5'-phosphate <=> Xanthosine. Xanthosine 5'-phosphate + H2O <=> Xanthosine + Orthophosphate (R02719, EC 3.1.3.5). Catalysed by 5'/3'-nucleotidase: DR62_3013.
L-Asparagine <=> L-Aspartate. L-Asparagine + H2O <=> L-Aspartate + Ammonia (R00485, EC 3.5.1.1). Catalysed by L-asparaginase: DR62_3067; L-asparaginase / beta-aspartyl-peptidase: DR62_3858.
Sulfate <=> Adenylyl sulfate. ATP + Sulfate <=> Diphosphate + Adenylyl sulfate (R00529, EC 2.7.7.4). Catalysed by sulfate adenylyltransferase subunit 1: DR62_2030; sulfate adenylyltransferase subunit 2: DR62_2029, DR62_3261.
L-Asparagine <=> L-Aspartate. ATP + L-Aspartate + L-Glutamine + H2O <=> AMP + Diphosphate + L-Asparagine + L-Glutamate (R00578, EC 6.3.5.4). Catalysed by asparagine synthase (glutamine-hydrolysing): DR62_4197, DR62_5152.
N-Acetylornithine <=> L-Ornithine. N-Acetylornithine + H2O <=> Acetate + L-Ornithine (R00669, EC 3.5.1.16). Catalysed by acetylornithine deacetylase: DR62_3144.
Ethanol <=> Acetaldehyde. Ethanol + NADP+ <=> Acetaldehyde + NADPH + H+ (R00746, EC 1.1.1.2). Catalysed by alcohol dehydrogenase (NADP+): DR62_1345.
Ethanol <=> Acetaldehyde. Ethanol + NAD+ <=> Acetaldehyde + NADH + H+ (R00754, EC 1.1.1.1). Catalysed by S-(hydroxymethyl)glutathione dehydrogenase / alcohol dehydrogenase: DR62_1881; alcohol dehydrogenase, propanol-preferring: DR62_5341, DR62_5370; alcohol dehydrogenase: DR62_2905.
5-Phosphoribosylamine <=> 5-Phospho-alpha-D-ribose 1-diphosphate. 5-Phosphoribosylamine + Diphosphate + L-Glutamate <=> L-Glutamine + 5-Phospho-alpha-D-ribose 1-diphosphate + H2O (R01072, EC 2.4.2.14). Catalysed by amidophosphoribosyltransferase: DR62_5642.
L-Leucine <=> 4-Methyl-2-oxopentanoate. L-Leucine + 2-Oxoglutarate <=> 4-Methyl-2-oxopentanoate + L-Glutamate (R01090, EC 2.6.1.42). Catalysed by branched-chain amino acid aminotransferase: DR62_1855, DR62_5487.
Butanoyl-CoA <=> Crotonoyl-CoA. Butanoyl-CoA + NAD+ <=> Crotonoyl-CoA + NADH + H+ (R01171, EC 1.3.1.44). Catalysed by enoyl-[acyl-carrier protein] reductase / trans-2-enoyl-CoA reductase (NAD+): DR62_2572.
Butanoyl-CoA <=> Crotonoyl-CoA. Butanoyl-CoA + FAD <=> FADH2 + Crotonoyl-CoA (R01175, EC 1.3.8.7). Catalysed by acyl-CoA dehydrogenase: DR62_1731, DR62_2336, DR62_5209, DR62_5224, DR62_5439.
alpha-D-Glucose <=> beta-D-Glucose (R01602, EC 5.1.3.3). Catalysed by aldose 1-epimerase: DR62_2904, DR62_682.
beta-D-Glucose <=> beta-D-Glucose 6-phosphate. ATP + beta-D-Glucose <=> ADP + beta-D-Glucose 6-phosphate (R01600, EC 2.7.1.2). Catalysed by glucokinase: DR62_318.
Apo-[acyl-carrier protein] <=> Acyl-carrier protein. CoA + Apo-[acyl-carrier protein] <=> Adenosine 3',5'-bisphosphate + Acyl-carrier protein (R01625, EC 2.7.8.7). Catalysed by holo-[acyl-carrier protein] synthase: DR62_118.
alpha-D-Glucose <=> alpha-D-Glucose 6-phosphate. ATP + alpha-D-Glucose <=> ADP + alpha-D-Glucose 6-phosphate (R01786, EC 2.7.1.2). Catalysed by glucokinase: DR62_318.
(S)-3-Hydroxybutanoyl-CoA <=> Acetoacetyl-CoA. (S)-3-Hydroxybutanoyl-CoA + NAD+ <=> Acetoacetyl-CoA + NADH + H+ (R01975, EC 1.1.1.35). Catalysed by 3-hydroxyacyl-CoA dehydrogenase / enoyl-CoA hydratase / 3-hydroxybutyryl-CoA epimerase: DR62_1251.
N-Acetylornithine <=> N-Acetyl-L-glutamate 5-semialdehyde. N-Acetylornithine + 2-Oxoglutarate <=> N-Acetyl-L-glutamate 5-semialdehyde + L-Glutamate (R02283, EC 2.6.1.11). Catalysed by acetylornithine/N-succinyldiaminopimelate aminotransferase: argD (DR62_1988).
Prunasin <=> Mandelonitrile. Prunasin + H2O <=> Mandelonitrile + D-Glucose (R02558, EC 3.2.1.21). Catalysed by beta-glucosidase: DR62_5678.
Prunasin <=> Amygdalin. Prunasin + D-Glucose <=> Amygdalin + H2O (R02985, EC 3.2.1.21). Catalysed by beta-glucosidase: DR62_5678.
(S)-3-Hydroxybutanoyl-CoA <=> Crotonoyl-CoA. (S)-3-Hydroxybutanoyl-CoA <=> Crotonoyl-CoA + H2O (R03026, EC 4.2.1.17). Catalysed by enoyl-CoA hydratase: DR62_767; 3-hydroxyacyl-CoA dehydrogenase / enoyl-CoA hydratase / 3-hydroxybutyryl-CoA epimerase: DR62_1251.
(S)-2-Methylbutanoyl-CoA <=> 2-Methylbut-2-enoyl-CoA. (S)-2-Methylbutanoyl-CoA + Acceptor <=> 2-Methylbut-2-enoyl-CoA + Reduced acceptor (R03172, EC 1.3.8.7). Catalysed by acyl-CoA dehydrogenase: DR62_1731, DR62_2336, DR62_5209, DR62_5224, DR62_5439.
Links (S)-2-Methylbutanoyl-CoA and CoA. (S)-2-Methylbutanoyl-CoA + Enzyme N6-(dihydrolipoyl)lysine <=> CoA + [Dihydrolipoyllysine-residue (2-methylpropanoyl)transferase] S-(2-methylbutanoyl)dihydrolipoyllysine (R03174, EC 2.3.1.168). Catalysed by 2-oxoisovalerate dehydrogenase E2 component (dihydrolipoyl transacylase): DR62_4819, DR62_5160.
5-Phosphoribosylamine <=> 5'-Phosphoribosylglycinamide. ATP + 5-Phosphoribosylamine + Glycine <=> ADP + Orthophosphate + 5'-Phosphoribosylglycinamide (R04144, EC 6.3.4.13). Catalysed by phosphoribosylamine---glycine ligase: DR62_2265.
5'-Phosphoribosylglycinamide <=> 5'-Phosphoribosyl-N-formylglycinamide. 10-Formyltetrahydrofolate + 5'-Phosphoribosylglycinamide <=> Tetrahydrofolate + 5'-Phosphoribosyl-N-formylglycinamide (R04325, EC 2.1.2.2). Catalysed by phosphoribosylglycinamide formyltransferase 1: DR62_1969.
5'-Phosphoribosyl-N-formylglycinamide <=> 2-(Formamido)-N1-(5'-phosphoribosyl)acetamidine. ATP + 5'-Phosphoribosyl-N-formylglycinamide + L-Glutamine + H2O <=> ADP + Orthophosphate + 2-(Formamido)-N1-(5'-phosphoribosyl)acetamidine + L-Glutamate (R04463, EC 6.3.5.3). Catalysed by phosphoribosylformylglycinamidine synthase: DR62_3098.
2-(Formamido)-N1-(5'-phosphoribosyl)acetamidine <=> Aminoimidazole ribotide. ATP + 2-(Formamido)-N1-(5'-phosphoribosyl)acetamidine <=> ADP + Orthophosphate + Aminoimidazole ribotide (R04208, EC 6.3.3.1). Catalysed by phosphoribosylformylglycinamidine cyclo-ligase: DR62_550.
Aminoimidazole ribotide <=> 5-Carboxyamino-1-(5-phospho-D-ribosyl)imidazole. ATP + Aminoimidazole ribotide + HCO3- <=> ADP + Orthophosphate + 5-Carboxyamino-1-(5-phospho-D-ribosyl)imidazole (R07404, EC 6.3.4.18). Catalysed by 5-(carboxyamino)imidazole ribonucleotide synthase: DR62_1863.
5-Carboxyamino-1-(5-phospho-D-ribosyl)imidazole <=> 1-(5-Phospho-D-ribosyl)-5-amino-4-imidazolecarboxylate (R07405, EC 5.4.99.18). Catalysed by 5-(carboxyamino)imidazole ribonucleotide mutase: DR62_1862.
1-(5-Phospho-D-ribosyl)-5-amino-4-imidazolecarboxylate <=> 1-(5'-Phosphoribosyl)-5-amino-4-(N-succinocarboxamide)-imidazole. ATP + 1-(5-Phospho-D-ribosyl)-5-amino-4-imidazolecarboxylate + L-Aspartate <=> ADP + Orthophosphate + 1-(5'-Phosphoribosyl)-5-amino-4-(N-succinocarboxamide)-imidazole (R04591, EC 6.3.2.6). Catalysed by phosphoribosylaminoimidazole-succinocarboxamide synthase: DR62_1861.
1-(5'-Phosphoribosyl)-5-amino-4-(N-succinocarboxamide)-imidazole <=> 1-(5'-Phosphoribosyl)-5-amino-4-imidazolecarboxamide. 1-(5'-Phosphoribosyl)-5-amino-4-(N-succinocarboxamide)-imidazole <=> Fumarate + 1-(5'-Phosphoribosyl)-5-amino-4-imidazolecarboxamide (R04559, EC 4.3.2.2). Catalysed by adenylosuccinate lyase: DR62_644.
1-(5'-Phosphoribosyl)-5-amino-4-imidazolecarboxamide <=> 1-(5'-Phosphoribosyl)-5-formamido-4-imidazolecarboxamide. 10-Formyltetrahydrofolate + 1-(5'-Phosphoribosyl)-5-amino-4-imidazolecarboxamide <=> Tetrahydrofolate + 1-(5'-Phosphoribosyl)-5-formamido-4-imidazolecarboxamide (R04560, EC 2.1.2.3). Catalysed by phosphoribosylaminoimidazolecarboxamide formyltransferase / IMP cyclohydrolase: purH.
5'-Phosphoribosylglycinamide <=> 5'-Phosphoribosyl-N-formylglycinamide. Formate + ATP + 5'-Phosphoribosylglycinamide <=> ADP + Orthophosphate + 5'-Phosphoribosyl-N-formylglycinamide (R06974, EC 6.3.1.21). Catalysed by phosphoribosylglycinamide formyltransferase 2: DR62_2202.
(2S,3S)-3-Hydroxy-2-methylbutanoyl-CoA <=> 2-Methylacetoacetyl-CoA. (2S,3S)-3-Hydroxy-2-methylbutanoyl-CoA + NAD+ <=> 2-Methylacetoacetyl-CoA + NADH + H+ (R04203, EC 1.1.1.35). Catalysed by 3-hydroxyacyl-CoA dehydrogenase / enoyl-CoA hydratase / 3-hydroxybutyryl-CoA epimerase: DR62_1251.
(2S,3S)-3-Hydroxy-2-methylbutanoyl-CoA <=> 2-Methylbut-2-enoyl-CoA. (2S,3S)-3-Hydroxy-2-methylbutanoyl-CoA <=> 2-Methylbut-2-enoyl-CoA + H2O (R04204, EC 4.2.1.17). Catalysed by enoyl-CoA hydratase: DR62_767; 3-hydroxyacyl-CoA dehydrogenase / enoyl-CoA hydratase / 3-hydroxybutyryl-CoA epimerase: DR62_1251.
2-Octaprenyl-6-methoxy-1,4-benzoquinone <=> 2-Octaprenyl-3-methyl-6-methoxy-1,4-benzoquinone. 2-Octaprenyl-6-methoxy-1,4-benzoquinone + S-Adenosyl-L-methionine <=> 2-Octaprenyl-3-methyl-6-methoxy-1,4-benzoquinone + S-Adenosyl-L-homocysteine (R04990). Catalysed by demethylmenaquinone methyltransferase / 2-methoxy-6-polyprenyl-1,4-benzoquinol methylase: DR62_1753.
2-Octaprenyl-3-methyl-5-hydroxy-6-methoxy-1,4-benzoquinone <=> Ubiquinone-8. 2-Octaprenyl-3-methyl-5-hydroxy-6-methoxy-1,4-benzoquinone + S-Adenosyl-L-methionine <=> Ubiquinone-8 + S-Adenosyl-L-homocysteine (R05614, EC 2.1.1.64). Catalysed by 2-polyprenyl-6-hydroxyphenyl methylase / 3-demethylubiquinone-9 3-methyltransferase: DR62_221.
Diplopterol <=> Squalene. Squalene + H2O <=> Diplopterol (R07323, EC 4.2.1.129). Catalysed by squalene-hopene/tetraprenyl-beta-curcumene cyclase: DR62_4873.
dTDP-6-deoxy-beta-L-talose <=> dTDP-L-rhamnose (R10279, EC 5.1.3.25). Catalysed by dTDP-L-rhamnose 4-epimerase: DR62_405.
UDP-glucose <=> D-Glucose 1-phosphate. UTP + D-Glucose 1-phosphate <=> Diphosphate + UDP-glucose (R00289, EC 2.7.7.9). Catalysed by UTP--glucose-1-phosphate uridylyltransferase: DR62_2610, DR62_499, DR62_5653.
D-Fructose <=> D-Fructose 6-phosphate. ATP + D-Fructose <=> ADP + D-Fructose 6-phosphate (R00760, EC 2.7.1.4). Catalysed by fructokinase: DR62_1493, DR62_1888.
UDP-glucose <=> alpha,alpha'-Trehalose 6-phosphate. UDP-glucose + alpha-D-Glucose 6-phosphate <=> UDP + alpha,alpha'-Trehalose 6-phosphate (R02737, EC 2.4.1.15). Catalysed by trehalose 6-phosphate synthase: DR62_2113, DR62_99.
alpha,alpha'-Trehalose 6-phosphate <=> alpha,alpha-Trehalose. alpha,alpha'-Trehalose 6-phosphate + H2O <=> alpha,alpha-Trehalose + Orthophosphate (R02778, EC 3.1.3.12). Catalysed by trehalose 6-phosphate phosphatase: DR62_100.
(S)-3-Methyl-2-oxopentanoic acid + Enzyme N6-(lipoyl)lysine <=> [Dihydrolipoyllysine-residue (2-methylpropanoyl)transferase] S-(2-methylbutanoyl)dihydrolipoyllysine + CO2 (R04225, EC 1.2.4.4). Catalysed by 2-oxoisovalerate dehydrogenase E1 component subunit alpha: DR62_4821, DR62_5157; 2-oxoisovalerate dehydrogenase E1 component subunit beta: DR62_4820, DR62_5158.
Prephytoene diphosphate <=> all-trans-Phytoene + Diphosphate (R07270, EC 2.5.1.32). Catalysed by 15-cis-phytoene synthase: DR62_3131.
Enzyme N6-(dihydrolipoyl)lysine + NAD+ <=> Enzyme N6-(lipoyl)lysine + NADH + H+ (R07618, EC 1.8.1.4). Catalysed by dihydrolipoyl dehydrogenase: DR62_2686, DR62_3343, DR62_4818.
(2E)-3-(4-Hydroxyphenyl)-2-isocyanoprop-2-enoate <=> Paerucumarin (R12884). Catalysed by paerucumarin biosynthesis protein PvcC: DR62_5151.

Other genes on the map
DR62_136: phosphate acyltransferase [K03621; EC 2.3.1.274]
DR62_1887: sorbitol dehydrogenase [K08261; EC 1.1.99.21, 1.1.99.22]
DR62_2819: ornithine monooxygenase [K10531; EC 1.14.13.195, 1.14.13.196]
DR62_5150: pyoverdine biosynthesis protein PvcB [K22874; EC 1.14.20.9, 1.14.20.10]
DR62_5149: paerucumarin biosynthesis protein PvcA [K22952; EC 4.1.99.24]
DR62_48: sterol-binding protein [K24843]

Modules complete in this genome
Valine/isoleucine biosynthesis, pyruvate => valine / 2-oxobutanoate => isoleucine (M00019)
Shikimate pathway, phosphoenolpyruvate + erythrose-4P => chorismate (M00022)
Tryptophan biosynthesis, chorismate => tryptophan (M00023)
Phenylalanine biosynthesis, chorismate => phenylpyruvate => phenylalanine (M00024)
Histidine biosynthesis, PRPP => histidine (M00026)
Glyoxylate cycle (M00012)
Ubiquinone biosynthesis, prokaryotes, chorismate (+ polyprenyl-PP) => ubiquinol (M00117)
Pantothenate biosynthesis, valine/L-aspartate => pantothenate (M00119)
Threonine biosynthesis, aspartate => homoserine => threonine (M00018)
Heme biosynthesis, plants and bacteria, glutamate => heme (M00121)
Leucine biosynthesis, 2-oxoisovalerate => 2-oxoisocaproate (M00432)
Pyrrolnitrin biosynthesis, tryptophan => pyrrolnitrin (M00790)
dTDP-L-Rha biosynthesis, Glc-1P => dTDP-L-Rha (M00793)
Ubiquinone biosynthesis, O2-independent, prokaryotes, chorismate (+ polyprenyl-PP) => ubiquinol (M00989)
